MetaCyc:guanosine ribonucleotides de novo biosynthesis in Arabidopsis thaliana
Subsystem of Model Exported from COBRA Toolbox (emilpaulitz/PCM), a genome-scale metabolic model of Arabidopsis thaliana. It holds 4 reactions and 10 genes.

1. ATP:GDP phosphotransferase (R00330), EC 2.7.4.6
   Adenosine 5-triphosphate + Guanosine diphosphate -> Adenosine 5-diphosphate + Guanosine triphosphate  (chloroplast)
   Genes: LOC109836689
   Rhea 27686, 27687; KEGG R00330; MetaNetX MNXR190718

2. ATP:GMP phosphotransferase (R00332), EC 2.7.4.8
   Adenosine 5-triphosphate + GMP <-> Adenosine 5-diphosphate + Guanosine diphosphate + 2 H+, proton  (chloroplast)
   Genes: AT3G06200
   Rhea 20780, 20781; KEGG R00332; MetaNetX MNXR188119
   Note: Imported from aragem model, gpr from Uniprot

3. IMP:NAD+ oxidoreductase (R01130), EC 1.1.1.205
   H2O, water + NAD+ + H+, proton + Inosine 5-Monophosphate <-> NADH + Xanthosine 5'-phosphate  (chloroplast)
   Genes: GRMZM2G035042_T01.CDS
   Rhea 11708, 11709; KEGG R01130; MetaNetX MNXR188253
   Note: Evidence and GPR from Uniprot or BRENDA

4. xanthosine-5'-phosphate:L-glutamine amido-ligase (AMP-forming) (R01231), EC 6.3.5.2
   H2O, water + Adenosine 5-triphosphate + Glutamine + Xanthosine 5'-phosphate -> Diphosphate, Pyrophosphate + Adenosine 5-monophosphate + Glutamate + 2 H+, proton + GMP  (chloroplast)
   Genes: GRMZM2G029573_T02.CDS or GRMZM2G029573_T03.CDS or GRMZM2G029573_T04.CDS or GRMZM2G147450_T03.CDS or GRMZM2G147450_T01.CDS or GRMZM2G147450_T02.CDS or GRMZM2G029573_T01.CDS
   Rhea 11680, 11681; KEGG R01231; MetaNetX MNXR188149
   Note: Evidence and GPR from Uniprot or BRENDA